Vitamin B6 metabolism in Slackia exigua ATCC 700122
Subsystem of . (ModelSEED/MicrobiomeNotebooks), a genome-scale metabolic model of Slackia exigua ATCC 700122. It holds 7 reactions and 5 genes.
The model file names no subsystems; reactions are grouped by the subsystem or pathway that their identifiers have in BiGG, VMH, KEGG or MetaCyc, so a group may be only a fragment of its pathway.

1. ATP:pyridoxal 5'-phosphotransferase (rxn00124_c0), EC 2.7.1.35
   ATP + Pyridoxal → ADP + Pyridoxal phosphate + H+  (cytosol)
   Genes: BMFKAM_00725

2. O-Phospho-4-hydroxy-L-threonine phospho-lyase (adding water) (rxn03446_c0), EC 4.2.3.1
   H2O + 4-(Phosphonooxy)-threonine → Phosphate + 4-Hydroxy-L-threonine  (cytosol)
   Genes: BMFKAM_05155

3. ATP:pyridoxine 5'-phosphotransferase (rxn01396_c0), EC 2.7.1.-, 2.7.1.35
   ATP + Pyridoxol → ADP + H+ + Pyridoxine phosphate  (cytosol)
   Genes: BMFKAM_00725

4. Pyridoxine 5-phosphate:oxygen oxidoreductase (deaminating) (rxn00209_c0), EC 1.4.3.5
   O2 + Pyridoxine phosphate → Pyridoxal phosphate + H2O2  (cytosol)
   Genes: BMFKAM_07095

5. ATP:pyridoxal 5'-phosphotransferase (rxn01807_c0), EC 2.7.1.35
   ATP + PM → ADP + H+ + Pyridoxamine phosphate  (cytosol)
   Genes: BMFKAM_00725

6. Pyridoxamine-5'-phosphate:oxygen oxidoreductase (deaminating) (rxn00208_c0), EC 1.4.3.5
   H2O + O2 + Pyridoxamine phosphate → NH3 + Pyridoxal phosphate + H2O2  (cytosol)
   Genes: BMFKAM_07095

7. Pyridoxal 5-phosphate synthase (rxn05144_c0)
   L-Glutamine + Glyceraldehyde3-phosphate + D-Ribulose5-phosphate → 3 H2O + Phosphate + Pyridoxal phosphate + L-Glutamate + H+  (cytosol)
   Genes: BMFKAM_03160 and BMFKAM_03165

Genes: BMFKAM_07095, BMFKAM_00725, BMFKAM_05155, BMFKAM_03160, BMFKAM_03165